One subsystem of 147 (SBRG/bigg_models), a genome-scale metabolic model of an organism or community that the file does not name: 7 reactions and 4 genes.

1. Tartrate facilitated transport periplasm
   L-tartrate [periplasm] <-> L-tartrate [cytosol]

2. Aminoimidazole riboside facilitated transport periplasm
   Aminoimidazole-riboside [periplasm] <-> Aminoimidazole-riboside [cytosol]

3. L cystine uptake via ABC system periplasm, EC 3.6.3.21
   H2O [cytosol] + L-Cystine [periplasm] + ATP [cytosol] -> Phosphate [cytosol] + H+ [cytosol] + L-Cystine [cytosol] + ADP [cytosol]

4. D-xylose transport in via proton symport (periplasm)
   H+ [periplasm] + D-Xylose [periplasm] -> D-Xylose [cytosol] + H+ [cytosol]
   Genes: ECSF_0023

5. Deoxy D ribose transport via proton symport periplasm
   2-Deoxy-D-ribose [periplasm] + H+ [periplasm] <-> 2-Deoxy-D-ribose [cytosol] + H+ [cytosol]
   Genes: ECSF_4184

6. Oxaloacetate transport via proton symport 2 H  periplasm
   Oxaloacetate [periplasm] + 2 H+ [periplasm] -> Oxaloacetate [cytosol] + 2 H+ [cytosol]
   Genes: ECSF_3356

7. 4 hydroxyphenylacetate transport in via proton symport periplasm
   H+ [periplasm] + 4-Hydroxyphenylacetate [periplasm] -> 4-Hydroxyphenylacetate [cytosol] + H+ [cytosol]
   Genes: ECSF_2126

Subsystem: Transport Inner Membrane